P1_C6 (Mvgnu/glyclact), a genome-scale metabolic model of an organism or community that the file does not name: subsystems with one or two reactions
The model file names no subsystems; reactions are grouped by the subsystem or pathway that their identifiers have in BiGG, VMH, KEGG or MetaCyc, so a group may be only a fragment of its pathway.

Alternate Carbon
1. 1,3-propanediol dehydrogenase (13PPDH2_1)
   H+ + L-Lactaldehyde + NADPH ⇌ 1,3-Propanediol + NADP+  (cytosol)
   Genes: BHEGOBKO_00010

Glycolysis
1. Dehydrogluconokinase (2DHGLCK), EC 2.7.1.13
   2-Dehydro-D-gluconate + ATP + 2 H+ → 6-Phospho-2-dehydro-D-gluconate + ADP  (cytosol)
2. Phosphogluconate 2 dehydrogenase (PGLCNDH), EC 1.1.1.43
   6-Phospho-2-dehydro-D-gluconate + NADPH ⇌ 6-Phospho-D-gluconate + 2 H+ + NADP+  (cytosol)
   Genes: BHEGOBKO_01789

Ubiquinone and other terpenoid-quinone biosynthesis
1. 2 succinyl 6 hydroxy 2 4 cyclohexadiene 1 carboxylate synthase (2S6HCCi), EC 2.2.1.9, 2.5.1.64, 4.1.1.71, 4.1.3.-, 4.2.99.20
   2-Oxoglutarate + H+ + Isochorismate ⇌ 2-Succinyl-6-hydroxy-2,4-cyclohexadiene-1-carboxylate + CO2 + Pyruvate  (cytosol)
   Genes: BHEGOBKO_05719

Alanine, aspartate and glutamate metabolism
1. 3-Aminopropanoate 2-oxoglutarate aminotransferase (3A2OA)
   2-Oxoglutarate + Beta-Alanine ⇌ L-Glutamate + Malonate semialdehyde  (cytosol)
   Genes: BHEGOBKO_03859
2. Serine-pyruvate aminotransferase (SPTc), EC 2.6.1.51
   Pyruvate + L-Serine → L-Alanine + Hydroxypyruvate  (cytosol)

Benzoate degradation
1. 3-oxoadipyl-CoA thiolase (3OXCOAT), EC 2.3.1.16, 2.3.1.174
   CoA + 3-Oxoadipyl-CoA → Acetyl-CoA + Succinyl-CoA  (cytosol)
   Genes: BHEGOBKO_00374
2. 4 carboxymuconolactone decarboxylase (CMLDC), EC 4.1.1.44
   4-Carboxymuconolactone + H+ → 5-Oxo-4,5-dihydrofuran-2-acetate + CO2  (cytosol)
   Genes: BHEGOBKO_00878

Aromatic Acid Breakdown
1. Aldehyde dehydrogenase  4 hydroxyphenylacetaldehyde  NAD (4HALDD), EC 1.2.1.53
   4-Hydroxyphenylacetaldehyde + H2O + NAD+ ⇌ 4-Hydroxyphenylacetate + 2 H+ + NADH  (cytosol)
   Genes: BHEGOBKO_02915 or BHEGOBKO_04179
2. OPET decarboxylase (OPETDC)
   5-Carboxy-2-oxohept-3-enedioate + H+ → 2-Hydroxyhepta-2-4-dienedioate + CO2  (cytosol)
   Genes: BHEGOBKO_04768

Alternate Carbon and Nitrogen source, Hydroxy proline metabolism
1. 4 hydroxyproline epimerase (4HPROE)
   Trans 4 Hydroxy L proline ⇌ Cis 4 Hydroxy D proline  (cytosol)

Alternate Carbon, Butanediol Metabolism
1. Acetoin dehydrogenase (ACTD2)
   R Acetoin + CoA + NAD+ → Acetaldehyde + Acetyl-CoA + H+ + NADH  (cytosol)
   Genes: BHEGOBKO_01790 or (BHEGOBKO_03739 and BHEGOBKO_03740 and BHEGOBKO_03741) or (BHEGOBKO_02325 and BHEGOBKO_02326 and BHEGOBKO_02327 and BHEGOBKO_02328)

aminophosphonate metabolism
1. 2 aminoethylphosphonate pyruvate transaminase (AEPPYRTA), EC 2.6.1.37
   2-Aminoethylphosphonate + Pyruvate → Phosphonoacetaldehyde + L-Alanine + H+  (cytosol)
   Genes: BHEGOBKO_04137 or (BHEGOBKO_02765 and BHEGOBKO_04137)
2. Phosphonoacetaldehyde hydrolase (PALDH), EC 3.11.1.1
   Phosphonoacetaldehyde + H2O → Acetaldehyde + Phosphate  (cytosol)
   Genes: BHEGOBKO_04137

Purine metabolism (De novo)
1. Phosphoribosylaminoimidazole carboxylase  ATP dependent (AIRC1)
   5-amino-1-(5-phospho-D-ribosyl)imidazole + ATP + CO2 + H2O → 5-amino-1-(5-phospho-D-ribosyl)imidazole-4-carboxylate + ADP + 2 H+ + Phosphate  (cytosol)
   Genes: BHEGOBKO_05934 and BHEGOBKO_05935
2. Phosphoribosylamine---glycine ligase (PPRGL), EC 6.3.4.13
   ATP + Glycine + 5-Phospho-beta-D-ribosylamine ⇌ ADP + N1-(5-Phospho-D-ribosyl)glycinamide + H+ + Phosphate  (cytosol)

IMP Biosynthesis
1. Phosphoribosylaminoimidazole carboxylase (AIRCr), EC 4.1.1.21
   5-amino-1-(5-phospho-D-ribosyl)imidazole + CO2 ⇌ 5-amino-1-(5-phospho-D-ribosyl)imidazole-4-carboxylate + H+  (cytosol)
   Genes: BHEGOBKO_05993

Stickland Reaction
1. D-alanine transaminase (ALATA_D), EC 2.6.1.21
   2-Oxoglutarate + D-Alanine ⇌ D-Glutamate + Pyruvate  (cytosol)
   Genes: BHEGOBKO_02094

Redox Metabolism
1. Aldehyde dehydrogenase  formaldehyde  NAD (ALDD1), EC 1.2.1.46
   Formaldehyde + H2O + NAD+ → Formate + 2 H+ + NADH  (cytosol)
   Genes: BHEGOBKO_03995 or BHEGOBKO_05661

Tryptophan metabolism
1. Aldehyde dehydrogenase (indole-3-acetaldehyde, NAD) (ALDD20x), EC 1.2.1.3
   H2O + Indole 3 acetaldehyde + NAD+ → 2 H+ + Indole 3 acetate + NADH  (cytosol)
   Genes: BHEGOBKO_02915

Vitamin B12 and protoheme metabolism
1. SAMU3
   S-Adenosyl-L-methionine + 7 H+ + Uroporphyrinogen III → S-Adenosyl-L-homocysteine + Precorrin-1  (cytosol)
   Genes: BHEGOBKO_04488
2. ALMPC
   S-Adenosyl-L-methionine + Precorrin-1 → S-Adenosyl-L-homocysteine + Dihydrosirohydrochlorin + 8 H+  (cytosol)
   Genes: BHEGOBKO_04488

Other Amino Acid Metabolism
1. Amidase (AMID4), EC 3.5.1.4
   Acetamide + H2O → Acetate + Ammonium  (cytosol)
   Genes: BHEGOBKO_00386
2. D amino acid oxidase (DALAOX), EC 1.4.3.19, 1.4.3.3
   D-Alanine + H2O + O2 → Hydrogen peroxide + Ammonium + Pyruvate  (cytosol)
   Genes: BHEGOBKO_04208

Pentose and glucuronate interconversions
1. Arabinose reductase (ARABR), EC 1.1.1.2, 1.1.1.21
   L-Arabinose + H+ + NADPH → L Arabinitol + NADP+  (cytosol)
   Genes: BHEGOBKO_00452

ARG transport
1. Arginine/ornithine antiporter (ARGORNt7)
   L-Arginine [extracellular space] + Ornithine [cytosol] ⇌ L-Arginine [cytosol] + Ornithine [extracellular space]
   Genes: BHEGOBKO_01481 or BHEGOBKO_03529

arsenate detoxification II
1. Arsenate reductase (thioredoxin) (ASR2), EC 1.20.4.1, 1.20.4.4
   Arsenate + Reduced thioredoxin + 2 H+ → Arsenite + H2O + Oxidized thioredoxin  (cytosol)
   Genes: BHEGOBKO_01524

ROS Detoxification
1. Catalase (CAT), EC 1.11.1.21, 1.11.1.6
   2 Hydrogen peroxide → 2 H2O + O2  (cytosol)
   Genes: BHEGOBKO_01372 or BHEGOBKO_04277 or BHEGOBKO_04317 or BHEGOBKO_04761
2. Superoxide dismutase (SPODM), EC 1.15.1.1
   2 H+ + 2 Superoxide anion → Hydrogen peroxide + O2  (cytosol)
   Genes: BHEGOBKO_00633 or BHEGOBKO_01275 or (BHEGOBKO_01275 and BHEGOBKO_01793)

Sulfite metabolism
1. Cyanide sulfurtransferase (CYANST), EC 2.8.1.1
   Hydrogen cyanide + Thiosulfate → H+ + Sulfite + Thiocyanate  (cytosol)
   Genes: BHEGOBKO_00567 or BHEGOBKO_01165
2. 3-Mercaptopyruvate:Cyanide Sulfurtransferase (HMR_6515)
   Mercaptopyruvate + Sulfite → Pyruvate + Thiosulfate  (cytosol)
   Genes: BHEGOBKO_01165

Alternate Carbon and Nitrogen source, Ectoine Metabolism
1. DABA aminotransferase (DABAAT2)
   L-2,4-Diaminobutanoate + 2-Oxoglutarate + H+ ⇌ L-Aspartate 4-semialdehyde + L-Glutamate  (cytosol)
   Genes: BHEGOBKO_02911

Inositol Metabolism
1. D-2,3-Diketo 4-deoxy-epi-inositol dehydratase (DKDID), EC 3.7.1
   D-2,3-Diketo 4-deoxy-epi-inositol + H2O → 2-Deoxy-5-keto-D-gluconic acid + H+  (cytosol)
   Genes: BHEGOBKO_05648 and BHEGOBKO_05651
2. Methylmalonate-semialdehyde dehydrogenase (malonic semialdehyde) (MMSAD3), EC 1.2.1.18, 1.2.1.27
   CoA + Malonate semialdehyde + NAD+ → Acetyl-CoA + CO2 + NADH  (cytosol)
   Genes: BHEGOBKO_05647

Alternate Carbon and Nitrogen source, D Amino acids Metabolism
1. Cysteine racemase (DLCYSR)
   L-Cysteine ⇌ D-Cysteine  (cytosol)

Energy Metabolism
1. Menaquinone:FAD oxidoreductase (FADMQOR)
   FADH2 + Menaquinone 8 → FAD + Menaquinol 8  (cytosol)
   Genes: BHEGOBKO_04534 or (BHEGOBKO_03064 and BHEGOBKO_04533)

Methane metabolism
1. Formate dehydrogenase (FDH), EC 1.2.1.2
   Formate + NAD+ → CO2 + NADH  (cytosol)
   Genes: BHEGOBKO_03979 or (BHEGOBKO_03976 and BHEGOBKO_03979)

Photosynthesis
1. Ferredoxin---NADP+ reductase (FNOR), EC 1.18.1.2
   2 Reduced ferredoxin + H+ + NADP+ ⇌ 2 Oxidized ferredoxin + NADPH  (cytosol)
   Genes: BHEGOBKO_04009

TCA cycle
1. FRD5, EC 1.3.99.1
   Fumarate + Menaquinol 6 → Menaquinone 6 + Succinate  (cytosol)
2. Pyruvate carboxylase (PC), EC 6.4.1.1
   ATP + Bicarbonate + Pyruvate → ADP + H+ + Oxaloacetate + Phosphate  (cytosol)
   Genes: BHEGOBKO_00293 or BHEGOBKO_02674

Galactose metabolism
1. Galactose-6-phosphate isomerase (GAL6PI)
   D-Galactose 6-phosphate ⇌ D-Tagatose 6-phosphate  (cytosol)
2. Aldose 1-epimerase (galactose) (GALM2), EC 5.1.3.3
   Beta D-Galactose → D-Galactose  (cytosol)
   Genes: BHEGOBKO_01139

Putative Transporters
1. D-glucarate transport via proton symport, reversible (GLCRt2r)
   D-Glucarate [extracellular space] + H+ [extracellular space] → D-Glucarate [cytosol] + H+ [cytosol]
   Genes: BHEGOBKO_04886

Amino acid metabolism: Alanine, Aspartate and Glutamate metabolism
1. Glutamate synthase (ferredoxin) (GLUSfx)
   2-Oxoglutarate + 2 Reduced ferredoxin + L-Glutamine + 2 H+ → 2 Oxidized ferredoxin + 2 L-Glutamate  (cytosol)
   Genes: BHEGOBKO_05124

Glutathione metabolism
1. Glutathione peroxidase (GTHPe), EC 1.11.1.9
   2 Reduced glutathione + Hydrogen peroxide → Oxidized glutathione + 2 H2O  (extracellular space)
   Genes: BHEGOBKO_05592
2. Glutathione peridoxase (GTHPi), EC 1.11.1.9
   2 Reduced glutathione + Hydrogen peroxide → Oxidized glutathione + 2 H2O  (cytosol)
   Genes: BHEGOBKO_03935 or BHEGOBKO_05592

Nitrite metabolism
1. Hydroxylamine reductase (HAMR), EC 1.7.1.10, 1.7.99.1
   2 H+ + Hydroxylamine + NADH ⇌ H2O + NAD+ + Ammonium  (cytosol)
   Genes: BHEGOBKO_04840

Cholesterol metabolism
1. Hydroxymethylglutaryl CoA synthase (HMGCOAS), EC 2.3.3.10
   Acetoacetyl-CoA + Acetyl-CoA + H2O → CoA + H+ + Hydroxymethylglutaryl CoA  (cytosol)

Terpenoid backbone biosynthesis
1. Hydroxymethylglutaryl-CoA lyase (HMGL), EC 4.1.3.4
   Hydroxymethylglutaryl CoA → Acetoacetate + Acetyl-CoA  (cytosol)
   Genes: BHEGOBKO_02672

Aromatic Compounds Degradation, Toluene Pathway
1. 2 hydroxymuconic semi aldehyde (HMSH), EC 3.7.1.9
   2-Hydroxymuconate semialdehyde + H2O → Formate + 2 H+ + 2-Oxopent-4-enoate  (cytosol)

Fatty acid elongation
1. B-ketoacyl synthetase (palmitate, n-C16:0) (KAS8), EC 2.3.1.41, 2.3.1.85
   Acetyl-CoA + 20 H+ + 7 Malonyl CoA + 14 NADPH → 7 CO2 + 8 CoA + 6 H2O + Hexadecanoate (n-C16:0) + 14 NADP+  (cytosol)
   Genes: BHEGOBKO_05428 or (BHEGOBKO_00195 and BHEGOBKO_00196 and BHEGOBKO_00971 and BHEGOBKO_02142 and BHEGOBKO_05577) or (BHEGOBKO_00195 and BHEGOBKO_00196 and BHEGOBKO_02455 and BHEGOBKO_05187 and BHEGOBKO_05577)

L-alpha-aminoadipic acid (L-AAA) biosynthesis
1. R00457 (LAT)
   2-Oxoglutarate + L-Lysine ⇌ L 2 Aminoadipate 6 semialdehyde + L-Glutamate  (cytosol)

Membrane Metabolism
1. MCBTS3
   ATP + (R)-3-Hydroxybutanoate + 2 L-Lysine + 2 NADP+ + 3.5 O2 + Octanoyl-CoA (n-C8:0CoA) + Salicylate + L-Serine → ADP + Carboxymycobactin T (R=8 carbon, final carbon is carboxyl group) + CO2 + CoA + 5 H2O + 2 H+ + 2 NADPH + Phosphate  (cytosol)
   Genes: BHEGOBKO_03513 and BHEGOBKO_05958

Cysteine and methionine metabolism
1. METRR
   L-Methionine ⇌ D-Methionine  (cytosol)
   Genes: BHEGOBKO_05353

1 2 Propanediol Catabolism
1. Methylmalonate-semialdehyde dehydrogenase (propanol) (MMSAD2), EC 1.2.1.87
   CoA + NAD+ + Propanal → H+ + NADH + Propanoyl-CoA  (cytosol)
   Genes: BHEGOBKO_05647

Respiratory chain
1. NADPHQR
   H+ + Menaquinone 6 + NADPH → Menaquinol 6 + NADP+  (cytosol)
   Genes: BHEGOBKO_04312
2. NDH 1 (NDH_1)
   3 H+ [cytosol] + Menaquinone 6 [cytosol] + NADPH [cytosol] → 2 H+ [extracellular space] + Menaquinol 6 [cytosol] + NADP+ [cytosol]
   Genes: BHEGOBKO_02159 and BHEGOBKO_02161 and BHEGOBKO_03017

Nicotinate and nicotinamide metabolism
1. NAPRTase (rev) (NAPRT), EC 2.4.2.11
   H+ + Nicotinate + 5-Phospho-alpha-D-ribose 1-diphosphate ⇌ Nicotinate D-ribonucleotide + Diphosphate  (cytosol)
   Genes: BHEGOBKO_03339

Channel-type facilitator
1. Nitrite transport, extracellular (NARK)
   Nitrite [cytosol] ⇌ Nitrite [extracellular space]
   Genes: BHEGOBKO_02330
2. Cation Diffusion Facilitator (Cdf) Tcdb:2.A.4.2.3 (r2465_1)
   Zinc [extracellular space] → Zinc [cytosol]
   Genes: BHEGOBKO_00774 or BHEGOBKO_01780 or BHEGOBKO_05238

beta-Alanine metabolism
1. Nalpha-(beta-alanyl)-L-histidine hydrolase IR (NBAHH_ir)
   L-Carnosine + H2O → Beta-Alanine + L-Histidine  (cytosol)
   Genes: BHEGOBKO_00503

Other
1. Ammomnium proton dissociation (NH3c)
   H+ + Ammonia ⇌ Ammonium  (cytosol)
   Genes: none (spontaneous)

Biomass and maintenance functions
1. Nucleoside-triphosphatase (ATP) (NTP1), EC 3.6.1.15, 3.6.1.3, 3.6.1.5, 3.6.1.8, 3.6.3.1, 3.6.3.10, 3.6.3.11, 3.6.3.12, 3.6.3.14, 3.6.3.15, 3.6.3.16, 3.6.3.17, 3.6.3.18, 3.6.3.19, 3.6.3.2, 3.6.3.20, 3.6.3.21, 3.6.3.22, 3.6.3.23, 3.6.3.24, 3.6.3.25, 3.6.3.26, 3.6.3.27, 3.6.3.28, 3.6.3.29, 3.6.3.3, 3.6.3.30, 3.6.3.31, 3.6.3.32, 3.6.3.33, 3.6.3.34, 3.6.3.35, 3.6.3.36, 3.6.3.37, 3.6.3.38, 3.6.3.39, 3.6.3.4, 3.6.3.40, 3.6.3.41, 3.6.3.42, 3.6.3.43, 3.6.3.44, 3.6.3.46, 3.6.3.47, 3.6.3.48, 3.6.3.49, 3.6.3.5, 3.6.3.50, 3.6.3.51, 3.6.3.52, 3.6.3.53, 3.6.3.54, 3.6.3.6, 3.6.3.7, 3.6.3.8, 3.6.3.9, 3.6.4.1, 3.6.4.10, 3.6.4.11, 3.6.4.12, 3.6.4.13, 3.6.4.2, 3.6.4.3, 3.6.4.4, 3.6.4.5, 3.6.4.6, 3.6.4.7, 3.6.4.8, 3.6.4.9
   ATP + H2O → ADP + H+ + Phosphate  (cytosol)
   Genes: BHEGOBKO_00670 or BHEGOBKO_00804
2. ATP maintenance requirement (ATPM), EC 3.6.1.15, 3.6.1.3, 3.6.1.5
   ATP + H2O → ADP + H+ + Phosphate  (cytosol)

Photorespiration/Glyoxylate Degredation
1. Oxalate decarboxylase (OXADC), EC 4.1.1.2
   H+ + Oxalate → CO2 + Formate  (cytosol)
   Genes: BHEGOBKO_01330 or BHEGOBKO_04677

Gluconeogenesis
1. Pyruvate dehydrogenase (dihydrolipoamide) reversible (PDHbr), EC 2.3.1.12, 2.3.1.168
   S-Acetyldihydrolipoamide + CoA ⇌ Acetyl-CoA + Dihydrolipoamide  (cytosol)
   Genes: BHEGOBKO_00319

Aromatic Compounds Degradation, Homogentisate pathway
1. L Phenylalanine tetrahydrobiopterinoxygen oxidoreductase  Tetrahydromonapterin (PHETHPTOX3)
   O2 + L-Phenylalanine + Tetrahydromonapterin → Dihydromonapterin + H2O + L-Tyrosine  (cytosol)
   Genes: BHEGOBKO_00715 and BHEGOBKO_00716

Phosphonate and phosphate metabolism
1. PHHL2
   Phosphonoacetaldehyde + H2O + H+ + NAD+ → NADH + Phosphonoacetate  (cytosol)
   Genes: BHEGOBKO_04179
2. PHHL
   H2O + Phosphonoacetate ⇌ Acetate + 3 H+ + Phosphate  (cytosol)
   Genes: BHEGOBKO_01828

Vitamins and Cofactor Biosynthesis
1. Phosphopantothenate-cysteine ligase (PPNCL), EC 6.3.2.5
   D-4'-Phosphopantothenate + CTP + L-Cysteine → N-((R)-4-Phosphopantothenoyl)-L-cysteine + CDP + H+ + Phosphate  (cytosol)
   Genes: BHEGOBKO_00213

Amino acid metabolism: Proline and Arginine metabolism
1. Prolyl 4-hydroxylase (PROAKGOX1), EC 1.14.11.2
   2-Oxoglutarate + O2 + L-Proline → Trans 4 Hydroxy L proline + CO2 + Succinate  (cytosol)
   Genes: BHEGOBKO_00592

Translation
1. Pseudouridylate synthase (PSUDS)
   Alpha-D-Ribose 5-phosphate + Uracil → H2O + Pseudouridine 5 phosphate  (cytosol)

Oxidoreduction of electron transfer metabolites
1. Succinyl-coA reductase (NADPH) (SSCOARy), EC 1.2.1.76
   H+ + NADPH + Succinyl-CoA ⇌ CoA + NADP+ + Succinic semialdehyde  (cytosol)
   Genes: BHEGOBKO_03580

Thiamine metabolism
1. Thiamin phosphatase (THMP), EC 3.1.3.2
   H2O + Thiamin monophosphate → Phosphate + Thiamin  (cytosol)
2. Thiaminase (TMN), EC 3.5.99.2
   H2O + Thiamin → 4-Amino-5-hydroxymethyl-2-methylpyrimidine + 4-Methyl-5-(2-hydroxyethyl)-thiazole + H+  (cytosol)
   Genes: BHEGOBKO_02598 or BHEGOBKO_04203

Aminosugar metabolism
1. UDP-N-acetyl-D-glucosamine 2-epimerase (Hydrolysis) (UAG2EMA), EC 3.2.1.183, 5.1.3.14, 5.1.3.7
   H2O + UDP-N-acetyl-D-glucosamine ⇌ N-Acetyl-D-mannosamine + H+ + UDP  (cytosol)
   Genes: BHEGOBKO_02062

Peptidoglycan Metabolism
1. UDP-N-acetylglucosamine-N-acetylmuramyl-(pentapeptide)pyrophosphoryl-undecaprenol N-acetylglucosamine transferase (UAGPT2), EC 2.4.1.227
   Undecaprenyl-diphospho-N-acetylmuramoyl-L-alanyl-gamma-D-glutamyl-L-lysyl-D-alanyl-D-alanine + UDP-N-acetyl-D-glucosamine → H+ + Undecaprenyl-diphospho-N-acetylmuramoyl-(N-acetylglucosamine)-L-alanyl-gamma-D-glutamyl-L-lysyl-D-alanyl-D-alanine + UDP  (cytosol)

UREA CYCLE
1. Urease (UREA), EC 3.5.1.5
   H2O + 2 H+ + Urea → CO2 + 2 Ammonium  (cytosol)
   Genes: BHEGOBKO_03902 or (BHEGOBKO_03902 and BHEGOBKO_03903) or (BHEGOBKO_03902 and BHEGOBKO_03904) or (BHEGOBKO_03903 and BHEGOBKO_03904) or (BHEGOBKO_03902 and BHEGOBKO_03903 and BHEGOBKO_03904) or (BHEGOBKO_03906 and BHEGOBKO_03907 and BHEGOBKO_03908 and BHEGOBKO_03909)